One subsystem of Path2Models BMID000000141757, a genome-scale metabolic model of Lactobacillus salivarius (strain UCC118): 26 reactions and 19 genes.
The model assigns no subsystems; reactions are grouped by the KEGG pathway of their KEGG reaction, so a group may be only a fragment of its pathway. Arrows are two-way because the pipeline did not curate directions.

- (6R)-5,10-methylenetetrahydrofolate + dUMP ⇌ dTMP + dihydrofolate(2-) in the intracellular. 5,10-Methylenetetrahydrofolate:dUMP C-methyltransferase (EC 2.1.1.45), encoded by LSL_0708 or MetaCyc_GJDJ_781_MONOMER.
- H(+) + NADH(2-) + dihydrofolate(2-) ⇌ (6S)-5,6,7,8-tetrahydrofolate + NAD(+) in the intracellular. 5,6,7,8-tetrahydrofolate:NAD+ oxidoreductase (EC 1.5.1.3), encoded by LSL_0709.
- H(+) + NADH(2-) + folate ⇌ dihydrofolate(2-) + NAD(+) in the intracellular. dihydrofolate:NAD+ oxidoreductase (EC 1.5.1.3), encoded by LSL_0709.
- H(+) + dihydrofolate(2-) + NADPH ⇌ NADP(+) + (6S)-5,6,7,8-tetrahydrofolate in the intracellular. 5,6,7,8-tetrahydrofolate:NADP+ oxidoreductase (EC 1.5.1.3), encoded by LSL_0709 or MetaCyc_GJDJ_782_MONOMER.
- H(+) + NADPH + folate ⇌ dihydrofolate(2-) + NADP(+) in the intracellular. dihydrofolate:NADP+ oxidoreductase (EC 1.5.1.3), encoded by LSL_0709.
- (6R)-5,10-methylenetetrahydrofolate + NADP(+) ⇌ (6R)-5,10-methenyltetrahydrofolate + NADPH in the intracellular. 5,10-methylenetetrahydrofolate:NADP+ oxidoreductase (EC 1.5.1.5), encoded by LSL_0533 or MetaCyc_GJDJ_602_MONOMER.
- H2O + N(1)-(5-phospho-D-ribosyl)glycinamide(1-) + (6R)-5,10-methenyltetrahydrofolate ⇌ 2 H(+) + N(2)-formyl-N(1)-(5-phospho-D-ribosyl)glycinamide(2-) + (6S)-5,6,7,8-tetrahydrofolate in the intracellular. R04326 (EC 2.1.2.2), encoded by LSL_0669.
- H(+) + N(2)-formyl-N(1)-(5-phospho-D-ribosyl)glycinamide(2-) + (6S)-5,6,7,8-tetrahydrofolate ⇌ 10-formyltetrahydrofolate(2-) + N(1)-(5-phospho-D-ribosyl)glycinamide(1-) in the intracellular. 10-Formyltetrahydrofolate:5'-phosphoribosylglycinamide formyltransferase (EC 2.1.2.2), encoded by LSL_0669 or LSL_0670 or LSL_0842 or MetaCyc_GJDJ_741_MONOMER.
- 10-formyltetrahydrofolate(2-) + 5-amino-1-(5-phospho-D-ribosyl)imidazole-4-carboxamide(2-) ⇌ 5-formamido-1-(5-phospho-D-ribosyl)imidazole-4-carboxamide(2-) + (6S)-5,6,7,8-tetrahydrofolate in the intracellular. 10-Formyltetrahydrofolate:5'-phosphoribosyl-5-amino-4-imidazolecarboxamide formyltransferase (EC 2.1.2.3), encoded by LSL_0670 or LSL_0669 or LSL_0842 or MetaCyc_GJDJ_742_MONOMER.
- (6R)-5,10-methylenetetrahydrofolate + H2O + glycine ⇌ L-serine + (6S)-5,6,7,8-tetrahydrofolate in the intracellular. 5,10-Methylenetetrahydrofolate:glycine hydroxymethyltransferase (EC 2.1.2.1), encoded by LSL_0878 or MetaCyc_GJDJ_956_MONOMER.
- (6S)-5,6,7,8-tetrahydrofolate + N-formylmethionyl-tRNA(fMet) ⇌ 10-formyltetrahydrofolate(2-) + Met-tRNA(Met) in the intracellular. 10-Formyltetrahydrofolate:L-methionyl-tRNA N-formyltransferase (EC 2.1.2.9), encoded by LSL_0614.
- H2O + (6R)-5,10-methenyltetrahydrofolate ⇌ H(+) + 10-formyltetrahydrofolate(2-) in the intracellular. 5,10-Methenyltetrahydrofolate 5-hydrolase (decyclizing) (EC 3.5.4.9, 6.3.4.3), encoded by LSL_0533 or MetaCyc_GJDJ_602_MONOMER.
- ATP + formate + (6S)-5,6,7,8-tetrahydrofolate ⇌ 10-formyltetrahydrofolate(2-) + ADP + phosphate in the intracellular. Formate:tetrahydrofolate ligase (ADP-forming) (EC 3.5.4.9, 6.3.4.3), encoded by LSL_0842 or LSL_0669 or LSL_0670 or MetaCyc_GJDJ_919_MONOMER.
- H2O + 10-formyltetrahydrofolate(2-) ⇌ H(+) + formate + (6S)-5,6,7,8-tetrahydrofolate in the intracellular. 10-Formyltetrahydrofolate amidohydrolase (EC 3.5.1.10), no gene assigned.
- 2 H(+) + 2 NADH(2-) + folate ⇌ (6S)-5,6,7,8-tetrahydrofolate + 2 NAD(+) in the intracellular. 5,6,7,8-tetrahydrofolate:NAD+ oxidoreductase (EC 1.5.1.3), encoded by LSL_0709.
- (6R)-5,10-methylenetetrahydrofolate + NAD(+) ⇌ NADH(2-) + (6R)-5,10-methenyltetrahydrofolate in the intracellular. 5,10-methylenetetrahydrofolate:NAD+ oxidoreductase (EC 1.5.1.15, 1.5.1.5), encoded by LSL_0533 or MetaCyc_GJDJ_602_MONOMER.
- H(+) + ATP + 5-Formyltetrahydrofolate ⇌ H(+) + (6R)-5,10-methenyltetrahydrofolate + ADP + phosphate in the intracellular. 5-Formyltetrahydrofolate cyclo-ligase (ADP-forming) (EC 6.3.3.2), encoded by LSL_0549.
- 2 H(+) + 5-formimidoyltetrahydrofolate(2-) ⇌ NH4(+) + (6R)-5,10-methenyltetrahydrofolate in the intracellular. 5-Formiminotetrahydrofolate ammonia-lyase (cyclizing) (EC 4.3.1.4), no gene assigned.
- NH4(+) + dihydrolipoylprotein + (6R)-5,10-methylenetetrahydrofolate ⇌ (6S)-5,6,7,8-tetrahydrofolate + S(8)-aminomethyldihydrolipoylprotein in the intracellular. S-aminomethyldihydrolipoylprotein:(6S)-tetrahydrofolate aminomethyltransferase (ammonia-forming) (EC 2.1.2.10), encoded by LSL_0878.
- 2 H(+) + 2 NADPH + folate ⇌ 2 NADP(+) + (6S)-5,6,7,8-tetrahydrofolate in the intracellular. 5,6,7,8-tetrahydrofolate:NADP+ oxidoreductase (EC 1.5.1.3), encoded by LSL_0709.
- L-methionine zwitterion + (6S)-5,6,7,8-tetrahydrofolate ⇌ homocysteine zwitterion + 5-methyltetrahydrofolate(2-) in the intracellular. 5-Methyltetrahydrofolate:L-homocysteine S-methyltransferase (EC 2.1.1.13, 2.1.1.14), encoded by LSL_0129 or LSL_1692.
- H(+) + 5-methyltetrahydrofolate(2-) + dimethyl sulfide ⇌ trimethylsulfonium + (6S)-5,6,7,8-tetrahydrofolate in the intracellular. Trimethylsulfonium:tetrahydrofolate N-methyltransferase (EC 2.1.1.19), no gene assigned.
- D-alanine zwitterion + (6R)-5,10-methylenetetrahydrofolate + H2O ⇌ 2-methylserine zwitterion + (6S)-5,6,7,8-tetrahydrofolate in the intracellular. 5,10-Methylenetetrahydrofolate:D-alanine 2-hydroxymethyltransferase (EC 2.1.2.7), encoded by LSL_0878.
- glycine + 5-formimidoyltetrahydrofolate(2-) ⇌ N-formimidoylglycine zwitterion + (6S)-5,6,7,8-tetrahydrofolate in the intracellular. 5-Formiminotetrahydrofolate:glycine N-formiminotransferase (EC 2.1.2.4), encoded by MetaCyc_GJDJ_1355_MONOMER.
- H(+) + NADH(2-) + (6R)-5,10-methylenetetrahydrofolate ⇌ 5-methyltetrahydrofolate(2-) + NAD(+) in the intracellular. 5-methyltetrahydrofolate:NAD+ oxidoreductase (EC 1.5.1.20), no gene assigned.
- 2 H(+) + 2 reduced ferredoxin + (6R)-5,10-methylenetetrahydrofolate ⇌ 2 oxidized ferredoxin + 5-methyltetrahydrofolate(2-) in the intracellular. 5-methyltetrahydrofolate:ferredoxin oxidoreductase (EC 1.5.7.1), no gene assigned.

Subsystem: One carbon pool by folate